Purine catabolism in Coprococcus nov ERR1022278
Subsystem of AGORA2 Coprococcus nov ERR1022278, a genome-scale metabolic model of Coprococcus nov ERR1022278, version 2.01. It holds 9 reactions and 6 genes.

reaction | equation | compartment | EC | gene rule | PMID
5AIZCDC: 5aizc decarboxylase | 5-amino-1-(5-phospho-D-ribosyl)imidazole-4-carboxylate + H+ → 5-amino-1-(5-phospho-D-ribosyl)imidazole + CO2 | cytosol | 4.1.1.21 | (unknown gene and ERR1022278.contigs.RAST.CDS.632) or ERR1022278.contigs.RAST.CDS.632 | -
NTD11: 5-Nucleotidase (IMP) | H2O + IMP → Inosine + phosphate | cytosol | 3.1.3.5, 3.1.3.99 | ERR1022278.contigs.RAST.CDS.947 | -
PUNP5: Purine-Nucleoside Phosphorylase (Inosine) | Inosine + phosphate ⇌ Hypoxanthine + alpha-D-Ribose 1-phosphate | cytosol | 2.4.2.1, 2.4.2.15 | ERR1022278.contigs.RAST.CDS.2046 | -
PUNP6: Purine-Nucleoside Phosphorylase (Deoxyinosine) | Deoxyinosine + phosphate ⇌ 2-Deoxy-D-ribose 1-phosphate + Hypoxanthine | cytosol | 2.4.2.1, 2.4.2.4 | ERR1022278.contigs.RAST.CDS.2046 | -
PUNP2: Purine-Nucleoside Phosphorylase (Deoxyadenosine) | 2-deoxyadenosine + phosphate ⇌ 2-Deoxy-D-ribose 1-phosphate + Adenine | cytosol | 2.4.2.1 | ERR1022278.contigs.RAST.CDS.2046 | -
PUNP4: Purine-Nucleoside Phosphorylase (Deoxyguanosine) | Deoxyguanosine + phosphate ⇌ 2-Deoxy-D-ribose 1-phosphate + Guanine | cytosol | 2.4.2.1, 2.4.2.4 | ERR1022278.contigs.RAST.CDS.2046 | -
PUNP3: Purine-Nucleoside Phosphorylase (Guanosine) | Guanosine + phosphate ⇌ Guanine + alpha-D-Ribose 1-phosphate | cytosol | 2.4.2.1, 2.4.2.15 | ERR1022278.contigs.RAST.CDS.2046 | -
XPPTr: Xanthine phosphoribosyltransferase, reversible | Diphosphate + Xanthosine 5-phosphate ⇌ 5-Phospho-alpha-D-ribose 1-diphosphate + Xanthine | cytosol | 2.4.2.22, 2.4.2.8 | ERR1022278.contigs.RAST.CDS.828 or ERR1022278.contigs.RAST.CDS.1220 | -
r0502: Xanthine:NAD+ Oxidoreductase | H2O + NAD+ + Xanthine → H+ + NADH + Urate | cytosol | 1.17.1.4 | unknown genes and ERR1022278.contigs.RAST.CDS.577 | -